One subsystem of Path2Models BMID000000141819, a genome-scale metabolic model of Clostridium botulinum (strain Kyoto / Type A2): 1 reaction and 1 gene.
The model assigns no subsystems; reactions are grouped by the KEGG pathway of their KEGG reaction, so a group may be only a fragment of its pathway. Arrows are two-way because the pipeline did not curate directions.

1. delta2-isopentenyl-diphosphate:tRNA isopentenyltransferase, EC 2.5.1.75, 2.5.1.8
   Dimethylallyl diphosphate + polynucleotide ⇌ diphosphate(3-) + tRNA containing 6-isopentenyladenosine  (intracellular)
   Genes: CLM_1955

Subsystem: Zeatin biosynthesis